RA9 (SystemsBioinformatics/pub-data): fatty acid salvage
Organism: Pseudomonas putida KT2440
6 reactions and 6 genes.

1. decanoate--CoA ligase (RXN-13614), EC 6.2.1.3
   ATP + CoA + decanoate → AMP + decanoyl-CoA + diphosphate  (system)
   Genes: PP_4549 or PP_4550

2. medium-chain acyl-CoA dehydrogenase;decanoyl-CoA dehydrogenase (RXN-13615), EC 1.3.8.7
   decanoyl-CoA + ETF-Oxidized + H+ → ETF-Reduced + (2Z)-dec-2-enoyl-CoA  (system)
   Genes: PP_1893

3. trans-Delta2-decenoyl-CoA hydratase (RXN-13616), EC 4.2.1.17
   (2Z)-dec-2-enoyl-CoA + H2O → (S)-3-hydroxydecanoyl-CoA  (system)
   Genes: PP_2136
   Evidence: PMID 5808333, 13499425

4. (S)-3-hydroxydecanoyl-CoA dehydrogenase (RXN-12490), EC 1.1.1.35
   (S)-3-hydroxydecanoyl-CoA + NAD+ → 3-oxodecanoyl-CoA + NADH + H+  (system)
   Genes: PP_2136
   Evidence: PMID 9003397

5. acetyl-CoA C-octanoyltransferase (RXN-13617), EC 2.3.1.16
   CoA + 3-oxodecanoyl-CoA → acetyl-CoA + octanoyl-CoA  (system)
   Genes: PP_2137

6. beta-ketodecanoyl-[acyl-carrier-protein] synthase (RXN-13613), EC 2.3.1.207
   octanoyl-CoA + Malonyl-acyl-carrierprotein- + H+ → 3-oxodecanoyl-acp + CO2 + CoA  (system)
   Genes: PP_4545
   Evidence: PMID 22753057